Transport reactions in Homo sapiens (part 5 of 15)
Subsystem of ecModel (SysBioChalmers/EnzymeConstrained_humanModels), a genome-scale metabolic model of Homo sapiens. It holds 3405 reactions and 360 genes.

reaction | equation | compartment | EC | gene rule | PMID
HMR_4986 | taurine [cytosol] → taurine [peroxisome] | several | - | SLC6A6 | -
(reversible) | taurine [peroxisome] → taurine [cytosol] | several | - | SLC6A6 | -
HMR_5452 | Na+ [cytosol] + taurine [cytosol] → Na+ [peroxisome] + taurine [peroxisome] | several | - | SLC6A6 | -
(reversible) | Na+ [peroxisome] + taurine [peroxisome] → Na+ [cytosol] + taurine [cytosol] | several | - | SLC6A6 | -
Betaine Transport by Bgt | betaine [extracellular] + chloride [extracellular] + Na+ [extracellular] → betaine [cytosol] + chloride [cytosol] + Na+ [cytosol] | several | - | SLC6A12 | -
(reversible) | GSH [mitochondria] + Pi [cytosol] → GSH [cytosol] + Pi [mitochondria] | several | - | SLC25A10 | -
HMR_5442 | ATP [cytosol] + GSH [cytosol] + H2O [cytosol] → ADP [cytosol] + GSH [extracellular] + Pi [cytosol] | several | - | ABCC5 | -
HMR_4940 | GSH [cytosol] + Pi [mitochondria] → GSH [mitochondria] + Pi [cytosol] | several | - | SLC25A10 | -
ATP-Binding Cassette (ABC) Tcdb:3.A.1.208.15 | ATP [cytosol] + GSH [cytosol] + H2O [cytosol] → ADP [cytosol] + GSH [extracellular] + H+ [cytosol] + Pi [cytosol] | several | 2.3.1.86 | ABCC5 | -
HMR_4996 | glucosamine [extracellular] → glucosamine [cytosol] | several | - | SLC2A1 | -
HMR_5021 | ascorbate [extracellular] + Na+ [extracellular] → ascorbate [cytosol] + Na+ [cytosol] | several | - | SLC23A2 | -
HMR_5237 | LDL remnant [extracellular] → LDL remnant [lysosome] | several | - | - | -
HMR_5246 | chylomicron remnant [extracellular] → chylomicron remnant [lysosome] | several | - | LDLR | -
HMR_5303 | ATP [cytosol] → ATP [extracellular] | several | - | - | -
HMR_5328 | aspartate [extracellular] + Na+ [extracellular] → aspartate [cytosol] + Na+ [cytosol] | several | - | SLC1A3 or SLC25A20 | -
(reversible) | 3-sulfinoalanine [mitochondria] + aspartate [cytosol] → 3-sulfinoalanine [cytosol] + aspartate [mitochondria] | several | - | SLC25A13 or SLC25A12 | -
HMR_3863 | 3-sulfinoalanine [cytosol] + aspartate [mitochondria] → 3-sulfinoalanine [mitochondria] + aspartate [cytosol] | several | - | SLC25A13 or SLC25A12 | -
HMR 3864 | 3-sulfinoalanine [mitochondria] + glutamate [cytosol] + H+ [inner mitochondria] → 3-sulfinoalanine [cytosol] + glutamate [mitochondria] + H+ [mitochondria] | several | - | SLC25A13 or SLC25A12 | -
HMR_3825 | aspartate [mitochondria] + glutamate [cytosol] + H+ [inner mitochondria] → aspartate [cytosol] + glutamate [mitochondria] + H+ [mitochondria] | several | - | SLC25A13 or SLC25A12 | -
HMR_5413 | H+ [extracellular] + Pi [extracellular] → H+ [cytosol] + Pi [cytosol] | several | - | SLC20A1 or SLC20A2 | -
HMR_5430 | H+ [cytosol] + Na+ [extracellular] → H+ [extracellular] + Na+ [cytosol] | several | - | SLC9A1 or SLC9A5 | -
HMR_5447 | aspartate [extracellular] + H+ [extracellular] + K+ [cytosol] + 3 Na+ [extracellular] → aspartate [cytosol] + H+ [cytosol] + K+ [extracellular] + 3 Na+ [cytosol] | several | - | SLC1A3 | -
HMR_5451 | 2 Na+ [extracellular] + taurine [extracellular] → 2 Na+ [cytosol] + taurine [cytosol] | several | - | SLC6A6 | -
HMR_5987 | Fe2+ [extracellular] + H+ [extracellular] → Fe2+ [cytosol] + H+ [cytosol] | several | - | SLC11A2 | -
HMR_5420 | Fe2+ [cytosol] → Fe2+ [mitochondria] | several | - | SLC25A37 or SLC25A28 | -
HMR_5996 | citrate [extracellular] + 3 Na+ [extracellular] → citrate [cytosol] + 3 Na+ [cytosol] | several | - | SLC7A6 or SLC13A3 | -
HMR_6249 | dehydroepiandrosterone sulfate [extracellular] → dehydroepiandrosterone sulfate [cytosol] | several | - | SLCO2B1 | -
HMR_7951 | dehydroepiandrosterone sulfate [cytosol] → dehydroepiandrosterone sulfate [endoplasmic reticulum] | several | - | - | -
(reversible) | dehydroepiandrosterone sulfate [endoplasmic reticulum] → dehydroepiandrosterone sulfate [cytosol] | several | - | - | -
HMR_6275 | ascorbate [extracellular] + 2 Na+ [extracellular] → ascorbate [cytosol] + 2 Na+ [cytosol] | several | - | SLC23A2 | -
HMR_6369 | deoxyinosine [cytosol] → deoxyinosine [extracellular] | several | - | SLC29A1 or SLC29A2 | -
HMR_6406 | ATP [cytosol] + H2O [cytosol] + lipoic acid [extracellular] + 2 Na+ [extracellular] → ADP [cytosol] + lipoic acid [cytosol] + 2 Na+ [cytosol] + Pi [cytosol] | several | - | SLC5A6 | -
HMR_6439 | gamma-tocotrienol [extracellular] → gamma-tocotrienol [cytosol] | several | - | - | -
HMR_7109 | benzo[a]pyrene [extracellular] → benzo[a]pyrene [cytosol] | several | - | - | -
HMR_7111 | naphthalene [extracellular] → naphthalene [cytosol] | several | - | - | -
HMR_7113 | aflatoxin B1 [extracellular] → aflatoxin B1 [cytosol] | several | - | - | -
HMR_7115 | trichloroethene [extracellular] → trichloroethene [cytosol] | several | - | - | -
HMR_7117 | bromobenzene [extracellular] → bromobenzene [cytosol] | several | - | - | -
HMR_7119 | 7,12-dimethylbenz[a]anthracene [extracellular] → 7,12-dimethylbenz[a]anthracene [cytosol] | several | - | - | -
HMR_7121 | 4-(n-nitrosomethylamino)-1-(3-pyridyl)-1-butanone [extracellular] → 4-(n-nitrosomethylamino)-1-(3-pyridyl)-1-butanone [cytosol] | several | - | - | -
HMR_7123 | 1-nitronaphthalene [extracellular] → 1-nitronaphthalene [cytosol] | several | - | - | -
HMR_7125 | 1,1-dichloroethylene [extracellular] → 1,1-dichloroethylene [cytosol] | several | - | - | -
HMR_7127 | 1,2-dibromoethane [extracellular] → 1,2-dibromoethane [cytosol] | several | - | - | -
HMR_7499 | chondroitin sulfate A (GalNAc4S-GlcA) proteoglycan [Golgi apparatus] → chondroitin sulfate A (GalNAc4S-GlcA) proteoglycan [extracellular] | several | - | SLC29A2 | -
HMR_7500 | chondroitin sulfate A (GalNAc4S-GlcA) proteoglycan [extracellular] → chondroitin sulfate A (GalNAc4S-GlcA) proteoglycan [lysosome] | several | - | - | -
HMR_7633 | 2 ATP [cytosol] + 2 H2O [cytosol] + 3 histamine [cytosol] → 2 ADP [cytosol] + 3 histamine [extracellular] + 2 Pi [cytosol] | several | - | SLC18A2 | -
S-Adenosyl-L-Methionine:Histamine N-Tele-Methyltransferase, Extracellular (No1) | histamine + SAM + 5.008e-05 prot_P50135 → H+ + SAH + N-methylhistamine | extracellular | - | HNMT | -
HMR_7634 | 3 5-hydroxy-L-tryptophan [cytosol] + 2 ATP [cytosol] + 2 H2O [cytosol] → 3 5-hydroxy-L-tryptophan [extracellular] + 2 ADP [cytosol] + 2 Pi [cytosol] | several | - | SLC18A2 | -
HMR_7636 | 2 ATP [cytosol] + 3 dopamine [cytosol] + 2 H2O [cytosol] → 2 ADP [cytosol] + 3 dopamine [extracellular] + 2 Pi [cytosol] | several | - | SLC18A2 | -
HMR_7639 | D-aspartate [extracellular] + H+ [extracellular] + K+ [cytosol] + 3 Na+ [extracellular] → D-aspartate [cytosol] + H+ [cytosol] + K+ [extracellular] + 3 Na+ [cytosol] | several | - | SLC1A3 | -
HMR_7640 | D-aspartate [cytosol] → D-aspartate [peroxisome] | several | - | - | -
(reversible) | D-aspartate [peroxisome] → D-aspartate [cytosol] | several | - | - | -
HMR_7645 | D-alanine [extracellular] + H+ [extracellular] → D-alanine [cytosol] + H+ [cytosol] | several | - | SLC36A1 | -
HMR_7646 | D-alanine [cytosol] → D-alanine [peroxisome] | several | - | SLC36A1 | -
HMR_7666 | biotin [extracellular] + H+ [extracellular] → biotin [cytosol] + H+ [cytosol] | several | - | SLC16A1 | -
HMR_7667 | ATP [cytosol] + biotin [extracellular] + H2O [cytosol] + 2 Na+ [extracellular] → ADP [cytosol] + biotin [cytosol] + 2 Na+ [cytosol] + Pi [cytosol] | several | - | SLC5A6 | -
HMR_7904 | Na+ [extracellular] + selenate [extracellular] → Na+ [cytosol] + selenate [cytosol] | several | - | SLC13A1 | -
HMR_8612 | aquacob(III)alamin [extracellular] → aquacob(III)alamin [cytosol] | several | - | - | -
HMR_8760 | D-tagatose [extracellular] → D-tagatose [cytosol] | several | - | - | -
HMR_8925 | Na+ [extracellular] + NH3 [cytosol] → Na+ [cytosol] + NH3 [extracellular] | several | - | SLC9A1 | -
HMR_8930 | ATP [cytosol] + H2O [cytosol] + 2 Na+ [extracellular] + pantothenate [extracellular] → ADP [cytosol] + 2 Na+ [cytosol] + pantothenate [cytosol] + Pi [cytosol] | several | - | SLC5A6 | -
HMR_9607 | 2 Na+ [extracellular] + pantothenate [extracellular] → 2 Na+ [cytosol] + pantothenate [cytosol] | several | - | SLC5A6 | -
HMR 9608 | lipoic acid [extracellular] + 2 Na+ [extracellular] → lipoic acid [cytosol] + 2 Na+ [cytosol] | several | - | SLC5A6 | -
HMR 9609 | biotin [extracellular] + 2 Na+ [extracellular] → biotin [cytosol] + 2 Na+ [cytosol] | several | - | SLC5A6 | -
HMR_0578 | acyl-CoA-CL pool [cytosol] → acyl-CoA-CL pool [mitochondria] | several | - | - | -
HMR_2116 | vitamin D3 [cytosol] + H+ [inner mitochondria] → H+ [mitochondria] + vitamin D3 [mitochondria] | several | - | FOSL1 | -
HMR_4754 | protoporphyrinogen IX [cytosol] → protoporphyrinogen IX [mitochondria] | several | - | ABCB6 | -
HMR_4914 | CoA [cytosol] → CoA [mitochondria] | several | - | SLC25A16 | -
HMR_5022 | NH4+ [cytosol] → NH4+ [mitochondria] | several | - | RHCG | -
HMR_5036 | guanosine [mitochondria] → guanosine [cytosol] | several | - | SLC29A1 | -
HMR_5037 | guanosine [cytosol] → guanosine [extracellular] | several | - | SLC29A1 or SLC29A2 | -
(reversible) | guanosine [extracellular] → guanosine [cytosol] | several | - | SLC29A1 or SLC29A2 | -
HMR_7729 | guanosine [cytosol] → guanosine [lysosome] | several | - | SLC29A3 | -
(reversible) | guanosine [lysosome] → guanosine [cytosol] | several | - | SLC29A3 | -
HMR_5043 | Pi [cytosol] + H+ [inner mitochondria] → H+ [mitochondria] + Pi [mitochondria] | several | - | SLC25A3 | -
HMR_5222 | mitoApo-[ACP] [cytosol] → mitoApo-[ACP] [mitochondria] | several | - | - | -
HMR_5225 | STAR [mitochondria] → STAR [cytosol] | several | - | - | -
HMR_6328 | ADP [cytosol] + ATP [mitochondria] → ADP [mitochondria] + ATP [cytosol] | several | - | SLC25A5 or SLC25A4 or ENSG00000169100 | -
HMR_6338 | ATP [mitochondria] + dATP [cytosol] → ATP [cytosol] + dATP [mitochondria] | several | - | SLC25A19 | -
HMR_6339 | ATP [mitochondria] + dGTP [cytosol] → ATP [cytosol] + dGTP [mitochondria] | several | - | SLC25A19 | -
HMR_6340 | ATP [mitochondria] + dUTP [cytosol] → ATP [cytosol] + dUTP [mitochondria] | several | - | SLC25A19 | -
HMR_6341 | ADP [mitochondria] + dATP [cytosol] → ADP [cytosol] + dATP [mitochondria] | several | - | SLC25A19 | -
HMR_6342 | ADP [mitochondria] + dGTP [cytosol] → ADP [cytosol] + dGTP [mitochondria] | several | - | SLC25A19 | -
HMR_6343 | ADP [mitochondria] + dUTP [cytosol] → ADP [cytosol] + dUTP [mitochondria] | several | - | SLC25A19 | -
HMR_6389 | Pi [mitochondria] + sn-glycerol-3-phosphate [cytosol] → Pi [cytosol] + sn-glycerol-3-phosphate [mitochondria] | several | - | SLC37A1 | -
HMR_6431 | 13-carboxy-alpha-tocotrienol [cytosol] → 13-carboxy-alpha-tocotrienol [mitochondria] | several | - | - | -
HMR_6446 | 13-carboxy-gamma-tocotrienol [cytosol] → 13-carboxy-gamma-tocotrienol [mitochondria] | several | - | - | -
HMR_6454 | gamma-carboxyethyl-hydroxychroman [mitochondria] → gamma-carboxyethyl-hydroxychroman [cytosol] | several | - | - | -
HMR_6469 | 13-carboxy-gamma-tocopherol [cytosol] → 13-carboxy-gamma-tocopherol [mitochondria] | several | - | - | -
HMR_6481 | 13-carboxy-alpha-tocopherol [cytosol] → 13-carboxy-alpha-tocopherol [mitochondria] | several | - | - | -
HMR_7638 | H+ [inner mitochondria] → H+ [mitochondria] | several | - | SLC25A14 or SLC25A27 or UCP2 | -
HMR 7757 | succinyl-CoA [cytosol] + H+ [inner mitochondria] → H+ [mitochondria] + succinyl-CoA [mitochondria] | several | - | DBI | -
HMR_7769 | SAH [cytosol] + SAM [mitochondria] → SAH [mitochondria] + SAM [cytosol] | several | - | SLC25A26 | -
HMR_7833 | ATP [mitochondria] + dTTP [cytosol] → ATP [cytosol] + dTTP [mitochondria] | several | - | SLC25A19 | -
HMR_7834 | ADP [mitochondria] + dTTP [cytosol] → ADP [cytosol] + dTTP [mitochondria] | several | - | SLC25A19 | -
HMR_7845 | ADP [mitochondria] + dCTP [cytosol] → ADP [cytosol] + dCTP [mitochondria] | several | - | SLC25A19 | -
HMR_7846 | ATP [mitochondria] + dCTP [cytosol] → ATP [cytosol] + dCTP [mitochondria] | several | - | SLC25A19 | -
HMR_8000 | (24R)-24,25-dihydroxycalciol [mitochondria] → (24R)-24,25-dihydroxycalciol [cytosol] | several | - | - | -
HMR_8627 | N-acetyl-L-aspartate [mitochondria] → N-acetyl-L-aspartate [cytosol] | several | - | - | -
HMR_1286 | leukotriene E4 [cytosol] → leukotriene E4 [peroxisome] | several | - | - | -
HMR_3020 | (15Z)-tetracosenoyl-CoA [cytosol] → (15Z)-tetracosenoyl-CoA [peroxisome] | several | - | ABCD1 | -
HMR 3023 | hexacosenoyl-CoA [cytosol] → hexacosenoyl-CoA [peroxisome] | several | - | ABCD1 | -
HMR_3473 | AMP [peroxisome] + ATP [cytosol] → AMP [cytosol] + ATP [peroxisome] | several | - | SLC25A17 | -
HMR_4277 | NH3 [cytosol] → NH3 [nucleus] | several | - | - | -
HMR_7765 | SAM [cytosol] → SAM [nucleus] | several | - | - | -
HMR_7767 | SAH [cytosol] → SAH [nucleus] | several | - | - | -
HMR_7792 | GTP [cytosol] → GTP [nucleus] | several | - | - | -
HMR_8028 | N6,N6,N6-trimethyl-L-lysine [nucleus] → N6,N6,N6-trimethyl-L-lysine [endoplasmic reticulum] | several | - | - | -
HMR_3987 | chitobiose [extracellular] → chitobiose [lysosome] | several | - | - | -
HMR_5047 | Pi [lysosome] → Pi [cytosol] | several | - | SLC25A19 | -
HMR_5048 | arginine [lysosome] → arginine [cytosol] | several | - | SLC36A1 | -
HMR_5578 | arginine [cytosol] + lysine [extracellular] → arginine [extracellular] + lysine [cytosol] | several | - | SLC7A6 or SLC7A5 or SLC3A2 | -
HMR_5068 | arginine [extracellular] → arginine [cytosol] | several | - | SLC7A2 or SLC7A1 | -
HMR_5582 | arginine [cytosol] + ornithine [extracellular] → arginine [extracellular] + ornithine [cytosol] | several | - | SLC7A6 or SLC7A5 | -
Putrescine Export via Putrescine/Arginine Exchanger | arginine [extracellular] + putrescine [cytosol] → arginine [cytosol] + putrescine [extracellular] | several | 3.6.3.44 | SLC7A7 and SLC3A2 | -
HMR_5583 | arginine [cytosol] + histidine [extracellular] → arginine [extracellular] + histidine [cytosol] | several | - | SLC7A6 or SLC7A5 | -
Transport by Y+Lat-2 into Extracellular Space | arginine [extracellular] + N1-acetylspermidine [cytosol] → arginine [cytosol] + N1-acetylspermidine [extracellular] | several | - | SLC7A6 and SLC3A2 | -
HMR_5584 | arginine [cytosol] + citrulline [extracellular] → arginine [extracellular] + citrulline [cytosol] | several | - | SLC7A6 or SLC7A5 | -
(reversible) | arginine [extracellular] + lysine [cytosol] → arginine [cytosol] + lysine [extracellular] | several | - | SLC7A6 or SLC7A5 or SLC3A2 | -
HMR_5828 | arginine [cytosol] + glycine [extracellular] + Na+ [extracellular] → arginine [extracellular] + glycine [cytosol] + Na+ [cytosol] | several | - | SLC7A6 | -
(reversible) | arginine [extracellular] + ornithine [cytosol] → arginine [cytosol] + ornithine [extracellular] | several | - | SLC7A6 or SLC7A5 | -
HMR_5833 | alanine [extracellular] + arginine [cytosol] + Na+ [extracellular] → alanine [cytosol] + arginine [extracellular] + Na+ [cytosol] | several | - | SLC7A6 | -
HMR_5458 | alanine [cytosol] + glycine [extracellular] → alanine [extracellular] + glycine [cytosol] | several | - | SLC7A5 or SLC3A2 | -
HMR_5077 | alanine [extracellular] → alanine [cytosol] | several | - | (SLC7A8 and SLC3A2) or SLC7A2 or SLC7A5 or SLC36A1 or SLC7A1 or SLC43A1 or SLC7A7 or SLC43A2 | -
HMR_5473 | alanine [cytosol] + glutamine [extracellular] → alanine [extracellular] + glutamine [cytosol] | several | - | SLC7A5 or SLC3A2 | -
HMR_5305 | alanine [extracellular] + Na+ [extracellular] → alanine [cytosol] + Na+ [cytosol] | several | - | SLC7A2 or SLC6A15 or SLC1A5 or SLC1A4 or SLC38A2 or SLC7A1 or SLC6A14 | -
HMR_5474 | alanine [cytosol] + serine [extracellular] → alanine [extracellular] + serine [cytosol] | several | - | SLC7A5 | -
HMR_5602 | alanine [extracellular] + glycine [cytosol] + Na+ [extracellular] → alanine [cytosol] + glycine [extracellular] + Na+ [cytosol] | several | - | SLC7A6 or SLC7A5 | -
HMR_5475 | alanine [cytosol] + methionine [extracellular] → alanine [extracellular] + methionine [cytosol] | several | - | SLC7A5 | -
HMR_5603 | alanine [extracellular] + glutamine [cytosol] + Na+ [extracellular] → alanine [cytosol] + glutamine [extracellular] + Na+ [cytosol] | several | - | SLC7A6 or SLC1A5 | -
HMR_5476 | alanine [cytosol] + tryptophan [extracellular] → alanine [extracellular] + tryptophan [cytosol] | several | - | SLC7A5 | -
HMR_5604 | alanine [extracellular] + Na+ [extracellular] + serine [cytosol] → alanine [cytosol] + Na+ [cytosol] + serine [extracellular] | several | - | SLC7A6 or SLC1A5 or SLC1A4 | -
HMR_5477 | alanine [cytosol] + phenylalanine [extracellular] → alanine [extracellular] + phenylalanine [cytosol] | several | - | SLC7A5 | -
HMR_5605 | alanine [extracellular] + methionine [cytosol] + Na+ [extracellular] → alanine [cytosol] + methionine [extracellular] + Na+ [cytosol] | several | - | SLC7A6 or SLC7A5 | -
HMR_5478 | alanine [cytosol] + tyrosine [extracellular] → alanine [extracellular] + tyrosine [cytosol] | several | - | SLC7A5 | -
HMR_5606 | alanine [extracellular] + Na+ [extracellular] + tryptophan [cytosol] → alanine [cytosol] + Na+ [cytosol] + tryptophan [extracellular] | several | - | SLC7A6 or SLC7A5 | -
HMR_5479 | alanine [cytosol] + cysteine [extracellular] → alanine [extracellular] + cysteine [cytosol] | several | - | SLC7A5 | -
HMR_5607 | alanine [extracellular] + Na+ [extracellular] + phenylalanine [cytosol] → alanine [cytosol] + Na+ [cytosol] + phenylalanine [extracellular] | several | - | SLC7A6 or SLC7A5 | -
HMR_5480 | alanine [cytosol] + leucine [extracellular] → alanine [extracellular] + leucine [cytosol] | several | - | SLC7A5 | -
HMR_5608 | alanine [extracellular] + Na+ [extracellular] + tyrosine [cytosol] → alanine [cytosol] + Na+ [cytosol] + tyrosine [extracellular] | several | - | SLC7A6 or SLC7A5 | -
HMR_5481 | alanine [cytosol] + proline [extracellular] → alanine [extracellular] + proline [cytosol] | several | - | SLC7A5 | -
HMR_5609 | alanine [extracellular] + cysteine [cytosol] + Na+ [extracellular] → alanine [cytosol] + cysteine [extracellular] + Na+ [cytosol] | several | - | SLC7A6 or SLC1A5 or SLC1A4 | -
HMR_5482 | alanine [cytosol] + asparagine [extracellular] → alanine [extracellular] + asparagine [cytosol] | several | - | SLC7A5 | -
HMR_5610 | alanine [extracellular] + leucine [cytosol] + Na+ [extracellular] → alanine [cytosol] + leucine [extracellular] + Na+ [cytosol] | several | - | SLC7A6 or SLC7A5 | -
HMR_5483 | alanine [cytosol] + valine [extracellular] → alanine [extracellular] + valine [cytosol] | several | - | SLC7A5 | -
HMR_5611 | alanine [extracellular] + Na+ [extracellular] + proline [cytosol] → alanine [cytosol] + Na+ [cytosol] + proline [extracellular] | several | - | SLC7A6 or SLC7A5 | -
HMR_5484 | alanine [cytosol] + threonine [extracellular] → alanine [extracellular] + threonine [cytosol] | several | - | SLC7A5 | -
HMR_5612 | alanine [extracellular] + asparagine [cytosol] + Na+ [extracellular] → alanine [cytosol] + asparagine [extracellular] + Na+ [cytosol] | several | - | SLC7A6 or SLC1A5 | -
HMR_5485 | alanine [cytosol] + homoserine [extracellular] → alanine [extracellular] + homoserine [cytosol] | several | - | SLC7A5 | -
HMR_5613 | alanine [extracellular] + Na+ [extracellular] + valine [cytosol] → alanine [cytosol] + Na+ [cytosol] + valine [extracellular] | several | - | SLC7A6 or SLC7A5 | -
HMR_5486 | alanine [cytosol] + isoleucine [extracellular] → alanine [extracellular] + isoleucine [cytosol] | several | - | SLC7A5 | -
HMR_5614 | alanine [extracellular] + Na+ [extracellular] + threonine [cytosol] → alanine [cytosol] + Na+ [cytosol] + threonine [extracellular] | several | - | SLC7A6 or SLC1A5 or SLC1A4 | -
HMR_5587 | alanine [cytosol] + glycine [extracellular] + Na+ [extracellular] → alanine [extracellular] + glycine [cytosol] + Na+ [cytosol] | several | - | SLC7A6 or SLC7A5 | -
HMR_5615 | alanine [extracellular] + homoserine [cytosol] + Na+ [extracellular] → alanine [cytosol] + homoserine [extracellular] + Na+ [cytosol] | several | - | SLC7A6 or SLC7A5 | -
HMR_5618 | alanine [cytosol] + glutamine [extracellular] + Na+ [extracellular] → alanine [extracellular] + glutamine [cytosol] + Na+ [cytosol] | several | - | SLC7A6 or SLC1A5 | -
HMR_5616 | alanine [extracellular] + isoleucine [cytosol] + Na+ [extracellular] → alanine [cytosol] + isoleucine [extracellular] + Na+ [cytosol] | several | - | SLC7A6 or SLC7A5 | -
HMR_5633 | alanine [cytosol] + Na+ [extracellular] + serine [extracellular] → alanine [extracellular] + Na+ [cytosol] + serine [cytosol] | several | - | SLC7A6 or SLC1A5 or SLC1A4 | -
HMR_5832 | alanine [extracellular] + lysine [cytosol] + Na+ [extracellular] → alanine [cytosol] + lysine [extracellular] + Na+ [cytosol] | several | - | SLC7A6 | -
HMR_5648 | alanine [cytosol] + methionine [extracellular] + Na+ [extracellular] → alanine [extracellular] + methionine [cytosol] + Na+ [cytosol] | several | - | SLC7A6 or SLC7A5 | -
HMR_5834 | alanine [extracellular] + Na+ [extracellular] + ornithine [cytosol] → alanine [cytosol] + Na+ [cytosol] + ornithine [extracellular] | several | - | SLC7A6 | -
HMR_5663 | alanine [cytosol] + Na+ [extracellular] + tryptophan [extracellular] → alanine [extracellular] + Na+ [cytosol] + tryptophan [cytosol] | several | - | SLC7A6 or SLC7A5 | -
HMR_5835 | alanine [extracellular] + histidine [cytosol] + Na+ [extracellular] → alanine [cytosol] + histidine [extracellular] + Na+ [cytosol] | several | - | SLC7A6 | -
HMR_5678 | alanine [cytosol] + Na+ [extracellular] + phenylalanine [extracellular] → alanine [extracellular] + Na+ [cytosol] + phenylalanine [cytosol] | several | - | SLC7A6 | -
HMR_5836 | alanine [extracellular] + citrulline [cytosol] + Na+ [extracellular] → alanine [cytosol] + citrulline [extracellular] + Na+ [cytosol] | several | - | SLC7A6 | -
HMR_5693 | alanine [cytosol] + Na+ [extracellular] + tyrosine [extracellular] → alanine [extracellular] + Na+ [cytosol] + tyrosine [cytosol] | several | - | SLC7A6 | -
HMR_6372 | alanine [extracellular] + H+ [extracellular] → alanine [cytosol] + H+ [cytosol] | several | - | SLC36A1 or SLC36A4 | -
HMR_5708 | alanine [cytosol] + cysteine [extracellular] + Na+ [extracellular] → alanine [extracellular] + cysteine [cytosol] + Na+ [cytosol] | several | - | SLC7A6 or SLC1A5 or SLC1A4 | -
Transport of Alanine by Y+Lat1 Or Y+Lat2 with Symporter of H | alanine [extracellular] + arginine [cytosol] + H+ [extracellular] → alanine [cytosol] + arginine [extracellular] + H+ [cytosol] | several | - | (SLC7A6 and SLC3A2) or (SLC7A7 and SLC3A2) | -
HMR_5723 | alanine [cytosol] + leucine [extracellular] + Na+ [extracellular] → alanine [extracellular] + leucine [cytosol] + Na+ [cytosol] | several | - | SLC7A6 | -
Transport of Hydroxy-Proline | alanine [extracellular] + Na+ [extracellular] + trans-4-hydroxy-L-proline [cytosol] → alanine [cytosol] + Na+ [cytosol] + trans-4-hydroxy-L-proline [extracellular] | several | - | SLC1A4 | -
HMR_5738 | alanine [cytosol] + Na+ [extracellular] + proline [extracellular] → alanine [extracellular] + Na+ [cytosol] + proline [cytosol] | several | - | SLC7A6 | -
(reversible) | alanine [extracellular] + glycine [cytosol] → alanine [cytosol] + glycine [extracellular] | several | - | SLC7A5 or SLC3A2 | -
HMR_5753 | alanine [cytosol] + asparagine [extracellular] + Na+ [extracellular] → alanine [extracellular] + asparagine [cytosol] + Na+ [cytosol] | several | - | SLC7A6 or SLC1A5 | -
(reversible) | alanine [extracellular] + glutamine [cytosol] → alanine [cytosol] + glutamine [extracellular] | several | - | SLC7A5 or SLC3A2 | -
HMR_5768 | alanine [cytosol] + Na+ [extracellular] + valine [extracellular] → alanine [extracellular] + Na+ [cytosol] + valine [cytosol] | several | - | SLC7A6 | -
(reversible) | alanine [extracellular] + serine [cytosol] → alanine [cytosol] + serine [extracellular] | several | - | SLC7A5 | -
HMR_5783 | alanine [cytosol] + Na+ [extracellular] + threonine [extracellular] → alanine [extracellular] + Na+ [cytosol] + threonine [cytosol] | several | - | SLC7A6 or SLC1A5 or SLC1A4 | -
(reversible) | alanine [extracellular] + methionine [cytosol] → alanine [cytosol] + methionine [extracellular] | several | - | SLC7A5 | -
HMR_5798 | alanine [cytosol] + homoserine [extracellular] + Na+ [extracellular] → alanine [extracellular] + homoserine [cytosol] + Na+ [cytosol] | several | - | SLC7A6 | -
(reversible) | alanine [extracellular] + tryptophan [cytosol] → alanine [cytosol] + tryptophan [extracellular] | several | - | SLC7A5 | -
HMR_5813 | alanine [cytosol] + isoleucine [extracellular] + Na+ [extracellular] → alanine [extracellular] + isoleucine [cytosol] + Na+ [cytosol] | several | - | SLC7A6 | -
(reversible) | alanine [extracellular] + phenylalanine [cytosol] → alanine [cytosol] + phenylalanine [extracellular] | several | - | SLC7A5 | -
L-Alanine Reversible Transport via Proton Symport, Lysosomal (reversible) | alanine [cytosol] + H+ [cytosol] → alanine [lysosome] + H+ [lysosome] | several | - | SLC36A1 | -
HMR_5064 | alanine [lysosome] → alanine [cytosol] | several | - | SLC36A1 | -
Hydrolysis of Alanylalanine (reversible) (No1) | 2 alanine [cytosol] + 4.4803e-06 prot_Q96KP4 [extracellular] → H2O [cytosol] + D-Alanyl-D-Alanine [cytosol] | several | - | CNDP2 | -
Hydrolysis of Alanylalanine (No1) | H2O [cytosol] + D-Alanyl-D-Alanine [cytosol] + 4.4803e-06 prot_Q96KP4 [extracellular] → 2 alanine [cytosol] | several | - | CNDP2 | -
L-Alanine Reversible Transport via Proton Symport, Lysosomal | alanine [lysosome] + H+ [lysosome] → alanine [cytosol] + H+ [cytosol] | several | - | SLC36A1 | -
HMR_5319 | Na+ [extracellular] + phenylalanine [extracellular] → Na+ [cytosol] + phenylalanine [cytosol] | several | - | SLC7A2 or SLC38A2 or SLC7A1 or SLC6A14 | -
HMR_5082 | phenylalanine [cytosol] → phenylalanine [extracellular] | several | - | (SLC7A8 and SLC3A2) or SLC7A2 or SLC7A5 or SLC36A1 or SLC7A1 or SLC43A1 or SLC7A7 or SLC43A2 | -
HMR_5463 | glycine [cytosol] + phenylalanine [extracellular] → glycine [extracellular] + phenylalanine [cytosol] | several | - | SLC7A5 | -
HMR_5076 | glycine [extracellular] → glycine [cytosol] | several | - | (SLC7A8 and SLC3A2) or SLC7A2 or SLC7A5 or SLC36A1 or SLC7A1 or SLC43A1 or SLC7A7 or SLC43A2 | -
HMR_5460 | glycine [cytosol] + serine [extracellular] → glycine [extracellular] + serine [cytosol] | several | - | SLC7A5 or SLC3A2 | -
HMR_5320 | glycine [extracellular] + Na+ [extracellular] → glycine [cytosol] + Na+ [cytosol] | several | - | SLC38A2 or SLC6A14 | -
HMR_5461 | glycine [cytosol] + methionine [extracellular] → glycine [extracellular] + methionine [cytosol] | several | - | SLC7A5 | -
HMR_5459 | glutamine [cytosol] + glycine [extracellular] → glutamine [extracellular] + glycine [cytosol] | several | - | SLC7A5 | -
HMR_5308 | glutamine [extracellular] + Na+ [extracellular] → glutamine [cytosol] + Na+ [cytosol] | several | - | SLC6A15 or SLC1A5 or SLC38A2 or SLC6A14 | -
HMR_5078 | glutamine [cytosol] → glutamine [extracellular] | several | - | (SLC7A8 and SLC3A2) or SLC7A2 or SLC7A5 or SLC36A1 or SLC7A1 or SLC43A1 or SLC7A7 or SLC43A2 | -
HMR_5492 | cysteine [cytosol] + glutamine [extracellular] → cysteine [extracellular] + glutamine [cytosol] | several | - | SLC7A5 and SLC3A2 | -
HMR_5084 | cysteine [extracellular] → cysteine [cytosol] | several | - | (SLC7A8 and SLC3A2) or SLC7A2 or SLC7A5 or SLC36A1 or SLC7A1 or SLC43A1 or SLC7A7 or SLC43A2 | -
HMR_5465 | cysteine [cytosol] + glycine [extracellular] → cysteine [extracellular] + glycine [cytosol] | several | - | (SLC7A8 and SLC3A2) or SLC7A5 | -
HMR_5552 | asparagine [cytosol] + cysteine [extracellular] → asparagine [extracellular] + cysteine [cytosol] | several | - | SLC7A5 | -
HMR_5088 | asparagine [extracellular] → asparagine [cytosol] | several | - | (SLC7A8 and SLC3A2) or SLC7A2 or SLC7A5 or SLC36A1 or SLC7A1 or SLC43A1 or SLC7A7 or SLC43A2 | -
HMR_5468 | asparagine [cytosol] + glycine [extracellular] → asparagine [extracellular] + glycine [cytosol] | several | - | SLC7A5 | -
HMR_5311 | asparagine [extracellular] + Na+ [extracellular] → asparagine [cytosol] + Na+ [cytosol] | several | - | SLC6A15 or SLC38A2 or SLC6A14 | -
HMR_5495 | asparagine [cytosol] + glutamine [extracellular] → asparagine [extracellular] + glutamine [cytosol] | several | - | SLC7A5 | -
HMR_5752 | asparagine [extracellular] + glycine [cytosol] + Na+ [extracellular] → asparagine [cytosol] + glycine [extracellular] + Na+ [cytosol] | several | - | SLC7A6 | -
HMR_5507 | asparagine [cytosol] + serine [extracellular] → asparagine [extracellular] + serine [cytosol] | several | - | SLC7A5 | -
HMR_5754 | asparagine [extracellular] + glutamine [cytosol] + Na+ [extracellular] → asparagine [cytosol] + glutamine [extracellular] + Na+ [cytosol] | several | - | SLC7A6 or SLC1A5 | -
HMR_5518 | asparagine [cytosol] + methionine [extracellular] → asparagine [extracellular] + methionine [cytosol] | several | - | SLC7A5 | -
HMR_5755 | asparagine [extracellular] + Na+ [extracellular] + serine [cytosol] → asparagine [cytosol] + Na+ [cytosol] + serine [extracellular] | several | - | SLC7A6 or SLC1A5 | -
HMR_5528 | asparagine [cytosol] + tryptophan [extracellular] → asparagine [extracellular] + tryptophan [cytosol] | several | - | SLC7A5 or ABCA1 | -
HMR_5756 | asparagine [extracellular] + methionine [cytosol] + Na+ [extracellular] → asparagine [cytosol] + methionine [extracellular] + Na+ [cytosol] | several | - | SLC7A6 | -
HMR_5537 | asparagine [cytosol] + phenylalanine [extracellular] → asparagine [extracellular] + phenylalanine [cytosol] | several | - | SLC7A5 or ABCA1 | -
HMR_5757 | asparagine [extracellular] + Na+ [extracellular] + tryptophan [cytosol] → asparagine [cytosol] + Na+ [cytosol] + tryptophan [extracellular] | several | - | SLC7A6 | -
HMR_5545 | asparagine [cytosol] + tyrosine [extracellular] → asparagine [extracellular] + tyrosine [cytosol] | several | - | SLC7A5 | -
HMR_5758 | asparagine [extracellular] + Na+ [extracellular] + phenylalanine [cytosol] → asparagine [cytosol] + Na+ [cytosol] + phenylalanine [extracellular] | several | - | SLC7A6 | -
HMR_5558 | asparagine [cytosol] + leucine [extracellular] → asparagine [extracellular] + leucine [cytosol] | several | - | SLC7A5 | -
HMR_5759 | asparagine [extracellular] + Na+ [extracellular] + tyrosine [cytosol] → asparagine [cytosol] + Na+ [cytosol] + tyrosine [extracellular] | several | - | SLC7A6 | -
HMR_5563 | asparagine [cytosol] + proline [extracellular] → asparagine [extracellular] + proline [cytosol] | several | - | SLC7A5 | -
HMR_5760 | asparagine [extracellular] + cysteine [cytosol] + Na+ [extracellular] → asparagine [cytosol] + cysteine [extracellular] + Na+ [cytosol] | several | - | SLC7A6 or SLC1A5 | -
HMR_5568 | asparagine [cytosol] + valine [extracellular] → asparagine [extracellular] + valine [cytosol] | several | - | SLC7A5 | -
HMR_5761 | asparagine [extracellular] + leucine [cytosol] + Na+ [extracellular] → asparagine [cytosol] + leucine [extracellular] + Na+ [cytosol] | several | - | SLC7A6 | -
HMR_5569 | asparagine [cytosol] + threonine [extracellular] → asparagine [extracellular] + threonine [cytosol] | several | - | SLC7A5 | -
HMR_5762 | asparagine [extracellular] + Na+ [extracellular] + proline [cytosol] → asparagine [cytosol] + Na+ [cytosol] + proline [extracellular] | several | - | SLC7A6 | -
HMR_5570 | asparagine [cytosol] + homoserine [extracellular] → asparagine [extracellular] + homoserine [cytosol] | several | - | SLC7A5 | -
HMR_5763 | asparagine [extracellular] + Na+ [extracellular] + valine [cytosol] → asparagine [cytosol] + Na+ [cytosol] + valine [extracellular] | several | - | SLC7A6 | -
HMR_5571 | asparagine [cytosol] + isoleucine [extracellular] → asparagine [extracellular] + isoleucine [cytosol] | several | - | SLC7A5 | -
HMR_5764 | asparagine [extracellular] + Na+ [extracellular] + threonine [cytosol] → asparagine [cytosol] + Na+ [cytosol] + threonine [extracellular] | several | - | SLC7A6 or SLC1A5 | -
HMR_5597 | asparagine [cytosol] + glycine [extracellular] + Na+ [extracellular] → asparagine [extracellular] + glycine [cytosol] + Na+ [cytosol] | several | - | SLC7A6 or SLC7A5 | -
HMR_5765 | asparagine [extracellular] + homoserine [cytosol] + Na+ [extracellular] → asparagine [cytosol] + homoserine [extracellular] + Na+ [cytosol] | several | - | SLC7A6 | -
HMR_5627 | asparagine [cytosol] + glutamine [extracellular] + Na+ [extracellular] → asparagine [extracellular] + glutamine [cytosol] + Na+ [cytosol] | several | - | SLC7A6 or SLC1A5 | -
HMR_5766 | asparagine [extracellular] + isoleucine [cytosol] + Na+ [extracellular] → asparagine [cytosol] + isoleucine [extracellular] + Na+ [cytosol] | several | - | SLC7A6 | -
HMR_5642 | asparagine [cytosol] + Na+ [extracellular] + serine [extracellular] → asparagine [extracellular] + Na+ [cytosol] + serine [cytosol] | several | - | SLC7A6 or SLC1A5 | -
HMR_5882 | asparagine [extracellular] + lysine [cytosol] + Na+ [extracellular] → asparagine [cytosol] + lysine [extracellular] + Na+ [cytosol] | several | - | SLC7A6 | -
HMR_5657 | asparagine [cytosol] + methionine [extracellular] + Na+ [extracellular] → asparagine [extracellular] + methionine [cytosol] + Na+ [cytosol] | several | - | SLC7A6 or SLC7A5 | -
HMR_5883 | arginine [cytosol] + asparagine [extracellular] + Na+ [extracellular] → arginine [extracellular] + asparagine [cytosol] + Na+ [cytosol] | several | - | SLC7A6 | -
(reversible) | arginine [extracellular] + histidine [cytosol] → arginine [cytosol] + histidine [extracellular] | several | - | SLC7A6 or SLC7A5 | -
HMR_5838 | arginine [cytosol] + glutamine [extracellular] + Na+ [extracellular] → arginine [extracellular] + glutamine [cytosol] + Na+ [cytosol] | several | - | SLC7A6 | -
(reversible) | arginine [extracellular] + citrulline [cytosol] → arginine [cytosol] + citrulline [extracellular] | several | - | SLC7A6 or SLC7A5 | -
HMR_5843 | arginine [cytosol] + Na+ [extracellular] + serine [extracellular] → arginine [extracellular] + Na+ [cytosol] + serine [cytosol] | several | - | SLC7A6 | -
HMR_5501 | serine [cytosol] + tryptophan [extracellular] → serine [extracellular] + tryptophan [cytosol] | several | - | SLC7A5 | -
HMR_5079 | serine [extracellular] → serine [cytosol] | several | - | (SLC7A8 and SLC3A2) or SLC7A2 or SLC7A5 or SLC36A1 or SLC7A1 or SLC43A1 or SLC7A7 or SLC43A2 | -
HMR_5503 | serine [cytosol] + tyrosine [extracellular] → serine [extracellular] + tyrosine [cytosol] | several | - | SLC7A5 | -
HMR_5487 | glutamine [cytosol] + serine [extracellular] → glutamine [extracellular] + serine [cytosol] | several | - | SLC7A5 or SLC3A2 | -
HMR_5617 | glutamine [extracellular] + glycine [cytosol] + Na+ [extracellular] → glutamine [cytosol] + glycine [extracellular] + Na+ [cytosol] | several | - | SLC7A6 or SLC7A5 | -
HMR_5488 | glutamine [cytosol] + methionine [extracellular] → glutamine [extracellular] + methionine [cytosol] | several | - | SLC7A5 | -
HMR_5619 | glutamine [extracellular] + Na+ [extracellular] + serine [cytosol] → glutamine [cytosol] + Na+ [cytosol] + serine [extracellular] | several | - | SLC7A6 or SLC1A5 | -
HMR_5489 | glutamine [cytosol] + tryptophan [extracellular] → glutamine [extracellular] + tryptophan [cytosol] | several | - | SLC7A5 | -
HMR_5620 | glutamine [extracellular] + methionine [cytosol] + Na+ [extracellular] → glutamine [cytosol] + methionine [extracellular] + Na+ [cytosol] | several | - | SLC7A6 or SLC7A5 | -
HMR_5490 | glutamine [cytosol] + phenylalanine [extracellular] → glutamine [extracellular] + phenylalanine [cytosol] | several | - | SLC7A5 | -
HMR_5621 | glutamine [extracellular] + Na+ [extracellular] + tryptophan [cytosol] → glutamine [cytosol] + Na+ [cytosol] + tryptophan [extracellular] | several | - | SLC7A6 or SLC7A5 | -
HMR_5491 | glutamine [cytosol] + tyrosine [extracellular] → glutamine [extracellular] + tyrosine [cytosol] | several | - | SLC7A5 | -
HMR_5622 | glutamine [extracellular] + Na+ [extracellular] + phenylalanine [cytosol] → glutamine [cytosol] + Na+ [cytosol] + phenylalanine [extracellular] | several | - | SLC7A6 or SLC7A5 | -
HMR_5493 | glutamine [cytosol] + leucine [extracellular] → glutamine [extracellular] + leucine [cytosol] | several | - | SLC7A5 | -
HMR_5623 | glutamine [extracellular] + Na+ [extracellular] + tyrosine [cytosol] → glutamine [cytosol] + Na+ [cytosol] + tyrosine [extracellular] | several | - | SLC7A6 or SLC7A5 | -
HMR_5494 | glutamine [cytosol] + proline [extracellular] → glutamine [extracellular] + proline [cytosol] | several | - | SLC7A5 | -
HMR_5624 | cysteine [cytosol] + glutamine [extracellular] + Na+ [extracellular] → cysteine [extracellular] + glutamine [cytosol] + Na+ [cytosol] | several | - | SLC7A6 or SLC1A5 | -
HMR_5707 | cysteine [extracellular] + glycine [cytosol] + Na+ [extracellular] → cysteine [cytosol] + glycine [extracellular] + Na+ [cytosol] | several | - | SLC7A6 | -
HMR_5504 | cysteine [cytosol] + serine [extracellular] → cysteine [extracellular] + serine [cytosol] | several | - | SLC7A5 | -
HMR_5709 | cysteine [extracellular] + glutamine [cytosol] + Na+ [extracellular] → cysteine [cytosol] + glutamine [extracellular] + Na+ [cytosol] | several | - | SLC7A6 or SLC1A5 or SLC1A4 | -
HMR_5515 | cysteine [cytosol] + methionine [extracellular] → cysteine [extracellular] + methionine [cytosol] | several | - | SLC7A5 | -